One subsystem of AGORA2 Acinetobacter baumannii AB 2008 15 52, a genome-scale metabolic model of Acinetobacter baumannii AB 2008 15 52, version 2.01: 10 reactions and 15 genes.

1. 4-hydroxy-tetrahydrodipicolinate synthase
   L-Aspartate 4-semialdehyde + Pyruvate <=> 4-hydroxy-tetrahydrodipicolinate + Water + proton  (cytosol)
   Genes: 1221257.3.1238.peg or 1221257.3.56.peg

2. 4-hydroxy-tetrahydrodipicolinate reductase
   4-hydroxy-tetrahydrodipicolinate + proton + Nicotinamide adenine dinucleotide - reduced <=> Water + Nicotinamide adenine dinucleotide + 2,3,4,5-Tetrahydrodipicolinate  (cytosol)
   Genes: 1221257.3.33.peg

3. tetrahydrodipicolinate succinylase, EC 2.3.1.117
   Water + Succinyl-CoA + 2,3,4,5-Tetrahydrodipicolinate => Coenzyme A + N-Succinyl-2-L-amino-6-oxoheptanedioate  (cytosol)
   Genes: 1221257.3.1103.peg

4. succinyldiaminopimelate transaminase, EC 2.6.1.17
   2-Oxoglutarate + N-Succinyl-LL-2,6-diaminoheptanedioate <=> L-glutamate + N-Succinyl-2-L-amino-6-oxoheptanedioate  (cytosol)
   Genes: 1221257.3.836_9.peg

5. Acetyl-L,L-diaminopimelate aminotransferase, EC 2.6.1.-
   2-Oxoglutarate + N6-Acetyl-LL-2,6-diaminoheptanedioate <=> N Acetyl L 2 amino 6 oxopimelate + L-glutamate  (cytosol)
   Genes: 1221257.3.1120.peg or 1221257.3.1876.peg or 1221257.3.717.peg

6. N-acetyl-L,L-diaminopimelate deacetylase irreversible
   Water + N6-Acetyl-LL-2,6-diaminoheptanedioate => LL-2,6-Diaminoheptanedioate + Acetate  (cytosol)
   Genes: 1221257.3.1163_17.peg

7. diaminopimelate epimerase, EC 5.1.1.7
   LL-2,6-Diaminoheptanedioate <=> meso-2,6-Diaminoheptanedioate  (cytosol)
   Genes: B753_RS0106030

8. diaminopimelate decarboxylase, EC 4.1.1.20
   meso-2,6-Diaminoheptanedioate + proton => Carbon dioxide + L-lysine  (cytosol)
   Genes: 1221257.3.1020_22.peg or 1221257.3.1652_22.peg or 1221257.3.3103_21.peg

9. Lysine 2,3-aminomutase (EC 5.4.3.2)
   L-lysine <=> (3S)-3,6-Diaminohexanoate  (cytosol)
   Genes: B753_RS0101690

10. succinyl-diaminopimelate desuccinylase, EC 3.5.1.18
   Water + N-Succinyl-LL-2,6-diaminoheptanedioate => LL-2,6-Diaminoheptanedioate + Succinate  (cytosol)
   Genes: 1221257.3.421.peg

Subsystem: Lysine metabolism